One subsystem of bin16.mdl (vicru93/Community-scale-metabolic-modelling-in-AD), a genome-scale metabolic model of an organism or community that the file does not name: 9 reactions and 7 genes.
The model file names no subsystems; reactions are grouped by the subsystem or pathway that their identifiers have in BiGG, VMH, KEGG or MetaCyc, so a group may be only a fragment of its pathway.

- D-Ribulose5-phosphate → Formate + H+ + 3-4-dihydroxy-2-butanone4-phosphate in the cytosol. D-ribulose 5-phosphate formate-lyase (L-3,4-dihydroxybutan-2-one 4-phosphate-forming) (EC 4.1.99.12), encoded by bin16_IDBA_re-assembly_contigs.fa_assembly.RAST.CDS.1162.
- 4--1-D-Ribitylamino-5-aminouracil + 3-4-dihydroxy-2-butanone4-phosphate → 2 H2O + Phosphate + H+ + 6-7-Dimethyl-8--1-D-ribityllumazine in the cytosol. 5-amino-6-(D-ribitylamino)uracil butanedionetransferase (EC 2.5.1.78), encoded by bin16_IDBA_re-assembly_contigs.fa_assembly.RAST.CDS.1408_mRNA and bin16_IDBA_re-assembly_contigs.fa_assembly.RAST.CDS.1408.
- H+ + 2 6-7-Dimethyl-8--1-D-ribityllumazine → Riboflavin + 4--1-D-Ribitylamino-5-aminouracil in the cytosol. 6,7-Dimethyl-8-(1-D-ribityl)lumazine:6,7-dimethyl-8-(1-D-ribityl)lumazine 2,3-butanediyltransferase (EC 2.5.1.9), encoded by bin16_IDBA_re-assembly_contigs.fa_assembly.RAST.CDS.1056_mRNA and bin16_IDBA_re-assembly_contigs.fa_assembly.RAST.CDS.1056.
- ATP + Riboflavin ⇌ ADP + FMN + H+ in the cytosol. ATP:riboflavin 5'-phosphotransferase (EC 2.7.1.26), encoded by bin16_IDBA_re-assembly_contigs.fa_assembly.RAST.CDS.1154.
- ATP + FMN → PPi + FAD in the cytosol. ATP:FMN adenylyltransferase (EC 2.7.7.2), encoded by bin16_IDBA_re-assembly_contigs.fa_assembly.RAST.CDS.1154.
- 3 H2O + GTP → PPi + Formate + 3 H+ + 2,5-Diamino-6-(5'-phosphoribosylamino)-4-pyrimidineone in the cytosol. GTP 7,8-8,9-dihydrolase (diphosphate-forming) (EC 3.5.4.25), encoded by bin16_IDBA_re-assembly_contigs.fa_assembly.RAST.CDS.1162.
- H2O + H+ + 2,5-Diamino-6-(5'-phosphoribosylamino)-4-pyrimidineone → NH3 + 5-Amino-6--5-phosphoribosylaminouracil in the cytosol. 2,5-Diamino-6-hydroxy-4-(5-phosphoribosylamino)-pyrimidine 2-aminohydrolase (EC 3.5.4.26), encoded by bin16_IDBA_re-assembly_contigs.fa_assembly.RAST.CDS.1552.
- NADP + 5-Amino-6--5-phosphoribitylaminouracil ⇌ NADPH + H+ + 5-Amino-6--5-phosphoribosylaminouracil in the cytosol. 5-amino-6-(5-phosphoribitylamino)uracil:NADP+ 1'-oxidoreductase (EC 1.1.1.193), encoded by bin16_IDBA_re-assembly_contigs.fa_assembly.RAST.CDS.1552.
- H2O + H+ + 2,5-diamino-6-ribitylamino-4(3H)-pyrimidinone 5'-phosphate → NH3 + 5-Amino-6--5-phosphoribitylaminouracil in the cytosol. 2,5-diamino-6-ribitylamino-4(3H)-pyrimidinone 5'-phosphate deaminase (EC 3.5.4.-), encoded by bin16_IDBA_re-assembly_contigs.fa_assembly.RAST.CDS.1552.

Subsystem: Riboflavin metabolism